One subsystem of P. pastoris model iMT1026 v3 (edkerk/pcSecYeastSpecies), a genome-scale metabolic model of Komagataella phaffii GS115: 21 reactions and 25 genes.

reaction | equation | compartment | EC | gene rule | PMID
NAD nucleosidase, mitochondrial | H2O + NAD+ => H+ + Nicotinamide + ADP-ribose | mitochondrion | 3.2.2.5 | - | -
NADP phosphatase | H2O + NADP => Phosphate + NAD+ | mitochondrion | 3.1.3.- | - | -
purine-nucleoside phosphorylase | Phosphate + N-Ribosylnicotinamide <=> H+ + Nicotinamide + alpha-D-Ribose 1-phosphate | cytoplasm | 2.4.2.1 | - | -
NADH dehydrogenase, mitochondrial | H+ + NADH + Ubiquinone-6 => NAD+ + Ubiquinol-6 | mitochondrion | 1.6.99.3 | PAS_chr1-4_0299 or PAS_chr3_1119 | -
sodium proton antiporter (H:NA is 1:1) | H+ [extracellular] + Sodium [cytoplasm] <=> H+ [cytoplasm] + Sodium [extracellular] | several | - | PAS_chr3_0409 | -
poylamine oxidase | H2O + Oxygen + N1-Acetylspermine => H2O2 + 3-Aminopropanal + N1-Acetylspermidine | cytoplasm | 1.5.3.11 | PAS_chr3_0922 | -
polyamine oxidase | H2O + Oxygen + N1-Acetylspermidine => H2O2 + 3-Aminopropanal + N-Acetylputrescine | cytoplasm | 1.5.3.11 | PAS_chr3_0922 | -
riboflavin kinase, mitochondrial | ATP + Riboflavin => H+ + ADP + FMN | mitochondrion | 2.7.1.26 | PAS_chr4_0996 | -
xylose reductase | H+ + NADPH + D-Xylose => NADP + Xylitol | cytoplasm | 1.1.1.21 | PAS_chr2-1_0573 or PAS_chr3_0744 | -
2-methylcitrate dehydratase, mitochondrial | Homocitrate <=> H2O + But-1-ene-1,2,4-tricarboxylate | mitochondrion | 4.2.1.36 | PAS_chr4_0795 | -
Malonyl-CoA-ACP transacylase | Malonyl-CoA + acyl carrier protein <=> CoA + Malonyl-[acyl-carrier protein] | cytoplasm | 2.3.1.39 | PAS_chr1-1_0008 and PAS_chr1-4_0295 | -
Malonyl-CoA-ACP transacylase, mitochondrial | Malonyl-CoA + acyl carrier protein <=> CoA + Malonyl-[acyl-carrier protein] | mitochondrion | 2.3.1.39 | PAS_chr3_0631 or PAS_chr3_1119 or PAS_chr2-1_0856 or PAS_chr2-1_0224 or PAS_chr4_0311 or PAS_chr4_0511 | -
malate dehydrogenase | NAD+ + L-Malate <=> H+ + NADH + Oxaloacetate | cytoplasm | 1.1.1.37 | PAS_chr4_0815 | -
malate dehydrogenase, mitochondrial | NAD+ + L-Malate <=> H+ + NADH + Oxaloacetate | mitochondrion | 1.1.1.37 | PAS_chr2-1_0238 | -
methylenetetrahydrofolate dehydrogenase (NAD) | NAD+ + 5,10-Methylenetetrahydrofolate => NADH + 5,10-Methenyltetrahydrofolate | cytoplasm | 1.5.1.15 | PAS_chr1-3_0220 | -
methylenetetrahydrofolate dehydrogenase (NADP), mitochondrial | NADP + 5,10-Methylenetetrahydrofolate <=> NADPH + 5,10-Methenyltetrahydrofolate | mitochondrion | 1.5.1.15 | PAS_chr1-4_0632 | -
5,10-methylenetetrahydrofolatereductase (NADPH) | H+ + NADPH + 5,10-Methylenetetrahydrofolate => NADP + 5-Methyltetrahydrofolate | cytoplasm | 1.5.1.20 | PAS_chr2-2_0145 or PAS_chr2-2_0182 | -
5-methylthioribose-1-phosphate isomerase | 5-Methylthio-5-deoxy-D-ribose 1-phosphate <=> 5-Methylthio-5-deoxy-D-ribulose 1-phosphate | cytoplasm | 5.3.1.23 | PAS_chr1-4_0545 | -
NAD kinase | ATP + NAD+ => H+ + ADP + NADP | cytoplasm | 2.7.1.23 | PAS_chr4_0912 or PAS_chr1-4_0124 | -
NAD kinase, mitochondrial | ATP + NAD+ => H+ + ADP + NADP | mitochondrion | 2.7.1.23 | PAS_chr1-4_0124 or PAS_chr4_0912 | -
NAD synthase (nh3) | Ammonium + ATP + Deamino-NAD+ => Diphosphate + H+ + NAD+ + AMP | cytoplasm | 6.3.5.1 | PAS_chr4_0233 | -

Subsystem: NAD Biosynthesis